Pathway: Aminoacyl-tRNA biosynthesis - Rickettsia rickettsii R
KEGG pathway rrr00970
Organism: Rickettsia rickettsii R (Prokaryotes > Bacteria > Alphaproteobacteria > Rickettsia)
The steps and any description are KEGG's general ones. This genome's genes are matched to them by orthology.
Class: Genetic Information Processing > Translation

Reactions:
  L-Tyrosine => L-Tyrosyl-tRNA(Tyr). ATP + L-Tyrosine + tRNA(Tyr) <=> AMP + Diphosphate + L-Tyrosyl-tRNA(Tyr) (R02918, EC 6.1.1.1). Catalysed by tyrosyl-tRNA synthetase: RRR_04340.
  L-Alanine => L-Alanyl-tRNA. ATP + L-Alanine + tRNA(Ala) <=> AMP + Diphosphate + L-Alanyl-tRNA (R03038, EC 6.1.1.7). Catalysed by alanyl-tRNA synthetase: RRR_06790.
  L-Arginine => L-Arginyl-tRNA(Arg). ATP + L-Arginine + tRNA(Arg) <=> AMP + Diphosphate + L-Arginyl-tRNA(Arg) (R03646, EC 6.1.1.19). Catalysed by arginyl-tRNA synthetase: RRR_00585.
  L-Asparaginyl-tRNA(Asn) => L-Aspartyl-tRNA(Asn). L-Asparaginyl-tRNA(Asn) + L-Glutamate + Orthophosphate + ADP <=> L-Aspartyl-tRNA(Asn) + L-Glutamine + ATP + H2O (R04212, EC 6.3.5.6). Catalysed by aspartyl-tRNA(Asn)/glutamyl-tRNA(Gln) amidotransferase subunit A: RRR_01075; aspartyl-tRNA(Asn)/glutamyl-tRNA(Gln) amidotransferase subunit B: gatB (RRR_01070); aspartyl-tRNA(Asn)/glutamyl-tRNA(Gln) amidotransferase subunit C: RRR_01080.
  L-Cysteine => L-Cysteinyl-tRNA(Cys). ATP + L-Cysteine + tRNA(Cys) <=> AMP + Diphosphate + L-Cysteinyl-tRNA(Cys) (R03650, EC 6.1.1.16). Catalysed by cysteinyl-tRNA synthetase: RRR_00675.
  Glutaminyl-tRNA => L-Glutamyl-tRNA(Gln). Glutaminyl-tRNA + L-Glutamate + Orthophosphate + ADP <=> L-Glutamyl-tRNA(Gln) + L-Glutamine + ATP + H2O (R03905, EC 6.3.5.7). Catalysed by aspartyl-tRNA(Asn)/glutamyl-tRNA(Gln) amidotransferase subunit A: RRR_01075; aspartyl-tRNA(Asn)/glutamyl-tRNA(Gln) amidotransferase subunit B: gatB; aspartyl-tRNA(Asn)/glutamyl-tRNA(Gln) amidotransferase subunit C: RRR_01080.
  Glycine => Glycyl-tRNA(Gly). ATP + Glycine + tRNA(Gly) <=> AMP + Diphosphate + Glycyl-tRNA(Gly) (R03654, EC 6.1.1.14). Catalysed by glycyl-tRNA synthetase alpha chain: RRR_06755; glycyl-tRNA synthetase beta chain: RRR_06750.
  L-Histidine => L-Histidyl-tRNA(His). ATP + L-Histidine + tRNA(His) <=> AMP + Diphosphate + L-Histidyl-tRNA(His) (R03655, EC 6.1.1.21). Catalysed by histidyl-tRNA synthetase: RRR_02240.
  L-Isoleucine => L-Isoleucyl-tRNA(Ile). ATP + L-Isoleucine + tRNA(Ile) <=> AMP + Diphosphate + L-Isoleucyl-tRNA(Ile) (R03656, EC 6.1.1.5). Catalysed by isoleucyl-tRNA synthetase: ileS (RRR_04900).
  L-Leucine => L-Leucyl-tRNA. ATP + L-Leucine + tRNA(Leu) <=> AMP + Diphosphate + L-Leucyl-tRNA (R03657, EC 6.1.1.4). Catalysed by leucyl-tRNA synthetase: leuS (RRR_03150).
  L-Lysine => L-Lysyl-tRNA. ATP + L-Lysine + tRNA(Lys) <=> AMP + Diphosphate + L-Lysyl-tRNA (R03658, EC 6.1.1.6). Catalysed by lysyl-tRNA synthetase, class I: lysK (RRR_02710).
  L-Methionine => L-Methionyl-tRNA. ATP + L-Methionine + tRNA(Met) <=> AMP + Diphosphate + L-Methionyl-tRNA (R03659, EC 6.1.1.10). Catalysed by methionyl-tRNA synthetase: RRR_05445.
  L-Methionyl-tRNA + 10-Formyltetrahydrofolate <=> Tetrahydrofolate + N-Formylmethionyl-tRNA (R03940, EC 2.1.2.9). Catalysed by methionyl-tRNA formyltransferase: RRR_01520.
  L-Phenylalanine => L-Phenylalanyl-tRNA(Phe). ATP + L-Phenylalanine + tRNA(Phe) <=> AMP + Diphosphate + L-Phenylalanyl-tRNA(Phe) (R03660, EC 6.1.1.20). Catalysed by phenylalanyl-tRNA synthetase alpha chain: RRR_03120; phenylalanyl-tRNA synthetase beta chain: RRR_03125.
  L-Proline => L-Prolyl-tRNA(Pro). ATP + L-Proline + tRNA(Pro) <=> AMP + Diphosphate + L-Prolyl-tRNA(Pro) (R03661, EC 6.1.1.15). Catalysed by prolyl-tRNA synthetase: RRR_02860.
  L-Serine => L-Seryl-tRNA(Ser). ATP + L-Serine + tRNA(Ser) <=> AMP + Diphosphate + L-Seryl-tRNA(Ser) (R03662, EC 6.1.1.11). Catalysed by seryl-tRNA synthetase: RRR_06205.
  L-Threonine => L-Threonyl-tRNA(Thr). ATP + L-Threonine + tRNA(Thr) <=> AMP + Diphosphate + L-Threonyl-tRNA(Thr) (R03663, EC 6.1.1.3). Catalysed by threonyl-tRNA synthetase: thrS (RRR_01620).
  L-Tryptophan => L-Tryptophanyl-tRNA(Trp). ATP + L-Tryptophan + tRNA(Trp) <=> AMP + Diphosphate + L-Tryptophanyl-tRNA(Trp) (R03664, EC 6.1.1.2). Catalysed by tryptophanyl-tRNA synthetase: RRR_03770.
  L-Valine => L-Valyl-tRNA(Val). ATP + L-Valine + tRNA(Val) <=> AMP + Diphosphate + L-Valyl-tRNA(Val) (R03665, EC 6.1.1.9). Catalysed by valyl-tRNA synthetase: RRR_05465.
  L-Aspartate => L-Aspartyl-tRNA(Asp). tRNA(Asp) + L-Aspartate + ATP <=> L-Aspartyl-tRNA(Asp) + Diphosphate + AMP (R05577, EC 6.1.1.12). Catalysed by aspartyl-tRNA synthetase: RRR_01040.
  L-Glutamate => L-Glutamyl-tRNA(Glu). tRNA(Glu) + L-Glutamate + ATP <=> L-Glutamyl-tRNA(Glu) + Diphosphate + AMP (R05578, EC 6.1.1.17). Catalysed by glutamyl-tRNA synthetase: RRR_04955, RRR_02410.
  L-Serine => L-Seryl-tRNA(Sec). ATP + L-Serine + tRNA(Sec) <=> AMP + Diphosphate + L-Seryl-tRNA(Sec) (R08218, EC 6.1.1.11). Catalysed by seryl-tRNA synthetase: RRR_06205.

Other genes on the map:
  RRR_03975: tRNA-Ala [K14218]
  RRR_04545: tRNA-Ala [K14218]
  RRR_03860: tRNA-Arg [K14219]
  RRR_04370: tRNA-Arg [K14219]
  RRR_06670: tRNA-Arg [K14219]
  RRR_02015: tRNA-Asn [K14220]
  RRR_03395: tRNA-Asp [K14221]
  RRR_02620: tRNA-Cys [K14222]
  RRR_03865: tRNA-Gln [K14223]
  RRR_03870: tRNA-Gln [K14223]
  RRR_00150: tRNA-Glu [K14224]
  RRR_05225: tRNA-Gly [K14225]
  RRR_04605: tRNA-Gly [K14225]
  RRR_05550: tRNA-His [K14226]
  RRR_02835: tRNA-Ile [K14227]
  RRR_05280: tRNA-Leu [K14228]
  RRR_04590: tRNA-Leu [K14228]
  RRR_06920: tRNA-Leu [K14228]
  RRR_02830: tRNA-Lys [K14229]
  RRR_06120: tRNA-Met [K14230]
  RRR_00795: tRNA-Met [K14230]
  RRR_01740: tRNA-Met [K14230]
  RRR_00090: tRNA-Phe [K14231]
  RRR_06465: tRNA-Pro [K14232]
  RRR_03765: tRNA-Ser [K14233]
  RRR_04155: tRNA-Ser [K14233]
  RRR_05805: tRNA-Ser [K14233]
  RRR_06970: tRNA-Thr [K14234]
  RRR_00660: tRNA-Thr [K14234]
  RRR_01125: tRNA-Thr [K14234]
  RRR_00970: tRNA-Trp [K14235]
  RRR_05230: tRNA-Tyr [K14236]
  RRR_03995: tRNA-Val [K14237]
  RRR_05070: tRNA-Val [K14237]
